Pathway: Metabolic pathways - Anaerocolumna cellulosilytica (part 6 of 6)
KEGG pathway acel01100
Organism: Anaerocolumna cellulosilytica (Prokaryotes > Bacteria > Clostridia > Anaerocolumna)
Projected from a reference pathway through KEGG orthologs, so not all of it need apply to this organism.

Further reactions
- sn-Glycerol 3-phosphate <=> 1-Acyl-sn-glycerol 3-phosphate. Acyl phosphate + sn-Glycerol 3-phosphate <=> 1-Acyl-sn-glycerol 3-phosphate + Orthophosphate (R12241, EC 2.3.1.275). Catalysed by acyl phosphate:glycerol-3-phosphate acyltransferase: plsY (acsn021_26440).
- 1,2-Diacyl-sn-glycerol <=> Phosphatidate. ATP + 1,2-Diacyl-sn-glycerol <=> ADP + Phosphatidate (R02240, EC 2.7.1.107). Catalysed by diacylglycerol kinase (ATP): dagK (acsn021_37980).
- 1,2-Diacyl-sn-glycerol <=> 3-D-Glucosyl-1,2-diacylglycerol. UDP-glucose + 1,2-Diacyl-sn-glycerol <=> UDP + 3-D-Glucosyl-1,2-diacylglycerol (R02689, EC 2.4.1.315). Catalysed by processive 1,2-diacylglycerol beta-glucosyltransferase: acsn021_07550.
- 3-D-Glucosyl-1,2-diacylglycerol <=> Diglucosyldiacylglycerol. 3-D-Glucosyl-1,2-diacylglycerol + UDP-glucose <=> Diglucosyldiacylglycerol + UDP (R04377, EC 2.4.1.315). Catalysed by processive 1,2-diacylglycerol beta-glucosyltransferase: acsn021_07550.
- Diglucosyldiacylglycerol <=> Glycerophosphoglycoglycerolipid. Phosphatidylglycerol + Diglucosyldiacylglycerol <=> 1,2-Diacyl-sn-glycerol + Glycerophosphoglycoglycerolipid (R05081, EC 2.7.8.20). Catalysed by lipoteichoic acid synthase: acsn021_40360.
- 1,2-Diacyl-sn-glycerol <=> 1,2-Diacyl-3-alpha-D-glucosyl-sn-glycerol. UDP-glucose + 1,2-Diacyl-sn-glycerol <=> UDP + 1,2-Diacyl-3-alpha-D-glucosyl-sn-glycerol (R10850, EC 2.4.1.337). Catalysed by 1,2-diacylglycerol 3-alpha-glucosyltransferase: acsn021_05690.
- alpha-Kojibiosyldiacylglycerol <=> Glycerophosphoglycoglycerolipid. Phosphatidylglycerol + alpha-Kojibiosyldiacylglycerol <=> 1,2-Diacyl-sn-glycerol + Glycerophosphoglycoglycerolipid (R10849, EC 2.7.8.20). Catalysed by lipoteichoic acid synthase: acsn021_40360.
- N-Acetyl-D-glucosamine 6-phosphate <=> D-Glucosamine 6-phosphate. N-Acetyl-D-glucosamine 6-phosphate + H2O <=> D-Glucosamine 6-phosphate + Acetate (R02059, EC 3.5.1.25). Catalysed by N-acetylglucosamine-6-phosphate deacetylase: nagA (acsn021_23390).
- N-Acetyl-D-glucosamine 6-phosphate <=> N-Acetyl-D-mannosamine 6-phosphate (R02087, EC 5.1.3.9). Catalysed by N-acylglucosamine-6-phosphate 2-epimerase: nanE (acsn021_23370).
- Lactosylceramide <=> Globotriaosylceramide. H2O + Globotriaosylceramide <=> D-Galactose + Lactosylceramide (R05961, EC 3.2.1.22). Catalysed by alpha-galactosidase: acsn021_03160, acsn021_34280, acsn021_36290.
- Globotriaosylceramide <=> Globoside. H2O + Globoside <=> N-Acetyl-D-galactosamine + Globotriaosylceramide (R05963, EC 3.2.1.52). Catalysed by hexosaminidase: acsn021_26320.
- GM3 <=> GM2. GM2 + H2O <=> GM3 + N-Acetyl-D-galactosamine (R06004, EC 3.2.1.52). Catalysed by hexosaminidase: acsn021_26320.
- Pectate <=> 4-(4-Deoxy-alpha-D-gluc-4-enuronosyl)-D-galacturonate. Pectate <=> 4-(4-Deoxy-alpha-D-gluc-4-enuronosyl)-D-galacturonate + Pectate (R02361, EC 4.2.2.2, 4.2.2.9). Catalysed by pectate lyase: acsn021_15790; pectate lyase C: pelC (acsn021_33990); pectate disaccharide-lyase: acsn021_18180.
- 5-Dehydro-4-deoxy-D-glucuronate <=> (4S)-4,6-Dihydroxy-2,5-dioxohexanoate (R04383, EC 5.3.1.17). Catalysed by 4-deoxy-L-threo-5-hexosulose-uronate ketol-isomerase: kduI (acsn021_08710).
- Ethanolamine <=> Acetaldehyde. Ethanolamine <=> Acetaldehyde + Ammonia (R00749, EC 4.3.1.7). Catalysed by ethanolamine ammonia-lyase large subunit: eutB (acsn021_25500); ethanolamine ammonia-lyase small subunit: eutC (acsn021_25490); ethanolamine utilization protein EutA: eutA (acsn021_25510).
- CDP-diacylglycerol <=> Phosphatidylglycerophosphate. CDP-diacylglycerol + sn-Glycerol 3-phosphate <=> CMP + Phosphatidylglycerophosphate (R01801, EC 2.7.8.5). Catalysed by CDP-diacylglycerol---glycerol-3-phosphate 3-phosphatidyltransferase: acsn021_26880.
- Cardiolipin <=> Phosphatidylglycerol. 2 Phosphatidylglycerol <=> Cardiolipin + Glycerol (R07390, EC 2.7.8.-). Catalysed by cardiolipin synthase A/B: acsn021_30170.
- Cardiolipin <=> Phosphatidylglycerol. Phosphatidylglycerol + Phosphatidylethanolamine <=> Cardiolipin + Ethanolamine (R11062, EC 2.7.8.-). Catalysed by cardiolipin synthase C: acsn021_35850.
- D-Glucose 6-phosphate <=> D-Glucose. ATP + D-Glucose <=> ADP + D-Glucose 6-phosphate (R00299, EC 2.7.1.2). Catalysed by glucokinase: glcK.
- D-Glucose 6-phosphate <=> D-Fructose 6-phosphate (R00771, EC 5.3.1.9). Catalysed by glucose-6-phosphate isomerase: pgi.
- Lactosylceramide <=> Glucosylceramide. Lactosylceramide + H2O <=> Glucosylceramide + D-Galactose (R03355, EC 3.2.1.23). Catalysed by beta-galactosidase: acsn021_08240, acsn021_16050, acsn021_17960, acsn021_19070, acsn021_19260, acsn021_30990.
- Lactosylceramide sulfate <=> Gangliotriaosylceramide-II3 sulfate. Gangliotriaosylceramide-II3 sulfate + H2O <=> Lactosylceramide sulfate + N-Acetyl-D-galactosamine (R12963, EC 3.2.1.52). Catalysed by hexosaminidase: acsn021_26320.
- Cys-Gly <=> Glycine + L-Cysteine. Cys-Gly + H2O <=> L-Cysteine + Glycine (R00899, EC 3.4.13.-). Catalysed by dipeptidase D: pepD (acsn021_27740).
- R-S-Cysteinylglycine <=> S-Substituted L-cysteine. R-S-Cysteinylglycine + H2O <=> S-Substituted L-cysteine + Glycine (R04951, EC 3.4.13.-). Catalysed by dipeptidase D: pepD.
- Glutathione disulfide <=> Glutathione. Hydrogen peroxide + 2 Glutathione <=> Glutathione disulfide + 2 H2O (R00274, EC 1.11.1.9). Catalysed by glutathione peroxidase: gpo (acsn021_20880), acsn021_20990.
- L-Fucose <=> L-Fuculose (R03163, EC 5.3.1.25, 5.3.1.3). Catalysed by L-fucose/D-arabinose isomerase: fucI (acsn021_29440).
- L-Fuculose 1-phosphate <=> Glycerone phosphate. L-Fuculose 1-phosphate <=> Glycerone phosphate + (S)-Lactaldehyde (R02262, EC 4.1.2.17). Catalysed by L-fuculose-phosphate aldolase: acsn021_21680.
- Nitroalkane <=> Nitrite. Ethylnitronate + Oxygen + Reduced FMN <=> Acetaldehyde + Nitrite + FMN + H2O (R00025, EC 1.13.12.16). Catalysed by nitronate monooxygenase: acsn021_43230.
- 4-Carboxy-4-hydroxy-2-oxoadipate <=> Oxaloacetate. 4-Carboxy-4-hydroxy-2-oxoadipate <=> Oxaloacetate + Pyruvate (R00350, EC 4.1.3.17). Catalysed by 4-hydroxy-4-methyl-2-oxoglutarate aldolase: acsn021_08370.
- 4-Hydroxy-2-oxoglutarate <=> Glyoxylate. 4-Hydroxy-2-oxoglutarate <=> Pyruvate + Glyoxylate (R00470, EC 4.1.3.42). Catalysed by 2-dehydro-3-deoxyphosphogluconate aldolase / (4S)-4-hydroxy-2-oxoglutarate aldolase: acsn021_43900.
- L-Asparagine <=> L-Aspartate. ATP + L-Aspartate + Ammonia <=> AMP + Diphosphate + L-Asparagine (R00483, EC 6.3.1.1). Catalysed by aspartate--ammonia ligase: asnA (acsn021_14460).
- L-Asparagine <=> L-Aspartate. L-Asparagine + H2O <=> L-Aspartate + Ammonia (R00485, EC 3.5.1.1). Catalysed by L-asparaginase: ansA (acsn021_25800).
- L-Asparagine <=> L-Aspartate. ATP + L-Aspartate + L-Glutamine + H2O <=> AMP + Diphosphate + L-Asparagine + L-Glutamate (R00578, EC 6.3.5.4). Catalysed by asparagine synthase (glutamine-hydrolysing): asnO (acsn021_31230), acsn021_37400.
- ITP <=> IMP. ITP + H2O <=> IMP + Diphosphate (R00720, EC 3.6.1.66). Catalysed by XTP/dITP diphosphohydrolase: acsn021_41550; nucleoside triphosphate diphosphatase: acsn021_02070.
- Ethanol <=> Acetaldehyde. Ethanol + NAD+ <=> Acetaldehyde + NADH + H+ (R00754, EC 1.1.1.1). Catalysed by acetaldehyde dehydrogenase / alcohol dehydrogenase: acsn021_45140.
- D-Sorbitol <=> D-Fructose. D-Sorbitol + NAD+ <=> D-Fructose + NADH + H+ (R00875, EC 1.1.1.14). Catalysed by L-iditol 2-dehydrogenase: acsn021_21710.
- D-Ribose <=> D-Ribose 5-phosphate. ATP + D-Ribose <=> ADP + D-Ribose 5-phosphate (R01051, EC 2.7.1.15). Catalysed by ribokinase: rbsK (acsn021_35060).
- ADP-ribose <=> D-Ribose 5-phosphate. ADP-ribose + H2O <=> AMP + D-Ribose 5-phosphate (R01054, EC 3.6.1.13, 3.6.1.-). Catalysed by ADP-ribose diphosphatase: acsn021_28900.
- Butanal <=> Butanoyl-CoA. Butanal + CoA + NAD+ <=> Butanoyl-CoA + NADH + H+ (R01172, EC 1.2.1.10). Catalysed by acetaldehyde dehydrogenase (acetylating): acsn021_25460; acetaldehyde dehydrogenase / alcohol dehydrogenase: acsn021_45140.
- O-Acetyl-L-homoserine <=> L-Homocysteine. O-Acetyl-L-homoserine + Hydrogen sulfide <=> L-Homocysteine + Acetate (R01287, EC 2.5.1.49). Catalysed by O-acetylhomoserine (thiol)-lyase: acsn021_08910.
- 1,4-beta-D-Xylan <=> D-Xylose. D-Xylose + 1,4-beta-D-Xylan <=> 1,4-beta-D-Xylan + H2O (R01433, EC 3.2.1.37). Catalysed by xylan 1,4-beta-xylosidase: xynB_1 (acsn021_15280), xynB2 (acsn021_15420), xynB_2 (acsn021_44500).
- D-Xylose <=> D-Xylulose (R01432, EC 5.3.1.5). Catalysed by xylose isomerase: xylA.
- Cob(I)alamin <=> Cobamide coenzyme. ATP + Cob(I)alamin <=> Triphosphate + Cobamide coenzyme (R01492, EC 2.5.1.154, 2.5.1.17). Catalysed by ethanolamine utilization cobalamin adenosyltransferase: acsn021_25440; cob(I)alamin adenosyltransferase: acsn021_39550.
- Deoxycytidine <=> dCMP. dCMP + H2O <=> Deoxycytidine + Orthophosphate (R01664, EC 3.1.3.5, 3.1.3.89). Catalysed by 5'-nucleotidase: acsn021_11280; 5'-deoxynucleotidase: acsn021_04520; 5'-nucleotidase / UDP-sugar diphosphatase: acsn021_34180.
- Butanoic acid <=> Butanoyl-CoA. Butanoyl-CoA + Acetate <=> Butanoic acid + Acetyl-CoA (R01179, EC 2.8.3.8). Catalysed by acetate CoA/acetoacetate CoA-transferase alpha subunit: scoA; acetate CoA/acetoacetate CoA-transferase beta subunit: acsn021_01240.
- (R)-S-Lactoylglutathione <=> (R)-Lactate. (R)-S-Lactoylglutathione + H2O <=> Glutathione + (R)-Lactate (R01736, EC 3.1.2.6). Catalysed by hydroxyacylglutathione hydrolase: acsn021_10550.
- O-Acetyl-L-homoserine <=> L-Homoserine. Acetyl-CoA + L-Homoserine <=> CoA + O-Acetyl-L-homoserine (R01776, EC 2.3.1.31). Catalysed by homoserine O-succinyltransferase/O-acetyltransferase: metA.
- O-Acetyl-L-homoserine <=> L-Homocysteine. O-Acetyl-L-homoserine + Thiosulfate + Thioredoxin + H+ <=> L-Homocysteine + Sulfite + Thioredoxin disulfide + Acetate (R02026). Catalysed by cystathionine gamma-synthase: acsn021_33620; O-acetylhomoserine (thiol)-lyase: acsn021_08910.
- Imidazole-4-acetaldehyde <=> Imidazole-4-acetate. Imidazole-4-acetaldehyde + NAD+ + H2O <=> Imidazole-4-acetate + NADH + H+ (R04065, EC 1.2.1.3). Catalysed by aldehyde dehydrogenase (NAD+): acsn021_37840.
- N-Methylhistamine <=> Methylimidazole acetaldehyde. N-Methylhistamine + H2O + Oxygen <=> Methylimidazole acetaldehyde + Ammonia + Hydrogen peroxide (R04674, EC 1.4.3.4). Catalysed by monoamine oxidase: acsn021_22020.
- (S)-Lactaldehyde <=> Methylglyoxal. (S)-Lactaldehyde + NAD+ <=> Methylglyoxal + NADH + H+ (R10715, EC 1.1.1.6). Catalysed by glycerol dehydrogenase: gldA_1, gldA_2.
- Nicotinamide-beta-riboside <=> Nicotinamide. Nicotinamide-beta-riboside + Orthophosphate <=> Nicotinamide + alpha-D-Ribose 1-phosphate (R02294, EC 2.4.2.1). Catalysed by purine-nucleoside phosphorylase: deoD.
- Nicotinamide-beta-riboside <=> Nicotinamide D-ribonucleotide. Nicotinamide D-ribonucleotide + H2O <=> Nicotinamide-beta-riboside + Orthophosphate (R02323, EC 3.1.3.5). Catalysed by 5'-nucleotidase: acsn021_11280; 5'-nucleotidase / UDP-sugar diphosphatase: acsn021_34180.
- Nicotinamide D-ribonucleotide <=> NAD+. NAD+ + H2O <=> AMP + Nicotinamide D-ribonucleotide (R00103, EC 3.6.1.22, 3.6.1.9). Catalysed by NAD+ diphosphatase: acsn021_14540; nucleoside triphosphate diphosphatase: acsn021_02070.
- Nicotinamide D-ribonucleotide <=> NAD+. ATP + Nicotinamide D-ribonucleotide <=> Diphosphate + NAD+ (R00137, EC 2.7.7.18). Catalysed by nicotinate-nucleotide adenylyltransferase: nadD.
- L-Rhamnose <=> L-Rhamnulose (R02437, EC 5.3.1.14). Catalysed by L-rhamnose isomerase: rhaA (acsn021_21660).
- L-Rhamnulose <=> L-Rhamnulose 1-phosphate. ATP + L-Rhamnulose <=> ADP + L-Rhamnulose 1-phosphate (R03014, EC 2.7.1.5). Catalysed by rhamnulokinase: rhaB, acsn021_29430.
- L-Rhamnulose 1-phosphate <=> Glycerone phosphate. L-Rhamnulose 1-phosphate <=> Glycerone phosphate + (S)-Lactaldehyde (R02263, EC 4.1.2.19). Catalysed by rhamnulose-1-phosphate aldolase: rhaD.
- Deoxycytidine <=> Deoxyuridine. Deoxycytidine + H2O <=> Deoxyuridine + Ammonia (R02485, EC 3.5.4.5). Catalysed by cytidine deaminase: cdd.
- Deoxyuridine <=> dUMP. dUMP + H2O <=> Deoxyuridine + Orthophosphate (R02102, EC 3.1.3.5, 3.1.3.89). Catalysed by 5'-nucleotidase: acsn021_11280; 5'-deoxynucleotidase: acsn021_04520; 5'-nucleotidase / UDP-sugar diphosphatase: acsn021_34180.
- Deoxyuridine <=> Uracil. Deoxyuridine + Orthophosphate <=> Uracil + 2-Deoxy-D-ribose 1-phosphate (R02484, EC 2.4.2.2, 2.4.2.1). Catalysed by pyrimidine-nucleoside phosphorylase: pdp; purine-nucleoside phosphorylase: deoD.
- (R)-S-Lactoylglutathione <=> Methylglyoxal. (R)-S-Lactoylglutathione <=> Glutathione + Methylglyoxal (R02530, EC 4.4.1.5). Catalysed by lactoylglutathione lyase: acsn021_10760, acsn021_34240.
- beta-D-Fructose 6-phosphate <=> alpha-D-Glucose 6-phosphate. alpha-D-Glucose 6-phosphate <=> beta-D-Fructose 6-phosphate (R02740, EC 5.3.1.9). Catalysed by glucose-6-phosphate isomerase: pgi.
- 2-Deoxy-D-ribose 1-phosphate <=> 2-Deoxy-D-ribose 5-phosphate (R02749, EC 5.4.2.7). Catalysed by phosphopentomutase: acsn021_42760.
- 2-Deoxy-D-ribose 5-phosphate <=> D-Glyceraldehyde 3-phosphate. 2-Deoxy-D-ribose 5-phosphate <=> D-Glyceraldehyde 3-phosphate + Acetaldehyde (R01066, EC 4.1.2.4). Catalysed by deoxyribose-phosphate aldolase: deoC (acsn021_04900).
- 2-Deoxy-D-ribose 5-phosphate <=> Deoxyribose. 2-Deoxy-D-ribose 5-phosphate + ADP <=> Deoxyribose + ATP (R02750, EC 2.7.1.15). Catalysed by ribokinase: rbsK.
- 3-Oxoacyl-[acyl-carrier protein] <=> (3R)-3-Hydroxyacyl-[acyl-carrier protein]. (3R)-3-Hydroxyacyl-[acyl-carrier protein] + NADP+ <=> 3-Oxoacyl-[acyl-carrier protein] + NADPH + H+ (R02767, EC 1.1.1.100). Catalysed by 3-oxoacyl-[acyl-carrier protein] reductase: fabG_1, acsn021_07720, acsn021_19780, fabG_2, fabG_3.
- (3R)-3-Hydroxyacyl-[acyl-carrier protein] <=> trans-2,3-Dehydroacyl-[acyl-carrier protein]. (3R)-3-Hydroxyacyl-[acyl-carrier protein] <=> trans-2,3-Dehydroacyl-[acyl-carrier protein] + H2O (R10208, EC 4.2.1.59). Catalysed by 3-hydroxyacyl-[acyl-carrier-protein] dehydratase: fabZ_1, fabZ_2, fabZ_3.
- UDP-N-acetylmuramoyl-L-alanine <=> UDP-N-acetylmuramoyl-L-alanyl-D-glutamate. ATP + UDP-N-acetylmuramoyl-L-alanine + D-Glutamate <=> ADP + Orthophosphate + UDP-N-acetylmuramoyl-L-alanyl-D-glutamate (R02783, EC 6.3.2.9). Catalysed by UDP-N-acetylmuramoylalanine--D-glutamate ligase: murD (acsn021_28380).
- UDP-N-acetylmuramoyl-L-alanyl-gamma-D-glutamyl-L-lysine <=> UDPMurNAc(oyl-L-Ala-D-gamma-Glu-L-Lys-D-Ala-D-Ala). ATP + UDP-N-acetylmuramoyl-L-alanyl-gamma-D-glutamyl-L-lysine + D-Alanyl-D-alanine <=> ADP + Orthophosphate + UDPMurNAc(oyl-L-Ala-D-gamma-Glu-L-Lys-D-Ala-D-Ala) (R04573, EC 6.3.2.10). Catalysed by UDP-N-acetylmuramoyl-tripeptide--D-alanyl-D-alanine ligase: acsn021_28580.
- UDPMurNAc(oyl-L-Ala-D-gamma-Glu-L-Lys-D-Ala-D-Ala) <=> MurAc(oyl-L-Ala-D-gamma-Glu-L-Lys-D-Ala-D-Ala)-diphospho-undecaprenol. UDPMurNAc(oyl-L-Ala-D-gamma-Glu-L-Lys-D-Ala-D-Ala) + di-trans,poly-cis-Undecaprenyl phosphate <=> UMP + MurAc(oyl-L-Ala-D-gamma-Glu-L-Lys-D-Ala-D-Ala)-diphospho-undecaprenol (R05629, EC 2.7.8.13). Catalysed by phospho-N-acetylmuramoyl-pentapeptide-transferase: mraY, mraY2.
- MurAc(oyl-L-Ala-D-gamma-Glu-L-Lys-D-Ala-D-Ala)-diphospho-undecaprenol <=> Undecaprenyl-diphospho-N-acetylmuramoyl-(N-acetylglucosamine)-L-alanyl-gamma-D-glutamyl-L-lysyl-D-alanyl-D-alanine. MurAc(oyl-L-Ala-D-gamma-Glu-L-Lys-D-Ala-D-Ala)-diphospho-undecaprenol + UDP-N-acetyl-alpha-D-glucosamine <=> Undecaprenyl-diphospho-N-acetylmuramoyl-(N-acetylglucosamine)-L-alanyl-gamma-D-glutamyl-L-lysyl-D-alanyl-D-alanine + UDP (R05662, EC 2.4.1.227). Catalysed by UDP-N-acetylglucosamine--N-acetylmuramyl-(pentapeptide) pyrophosphoryl-undecaprenol N-acetylglucosamine transferase: murG.
- XTP <=> Xanthosine 5'-phosphate. XTP + H2O <=> Xanthosine 5'-phosphate + Diphosphate (R02720, EC 3.6.1.66). Catalysed by XTP/dITP diphosphohydrolase: acsn021_41550.
- 5-Hydroxyindoleacetaldehyde <=> Serotonin. Serotonin + H2O + Oxygen <=> 5-Hydroxyindoleacetaldehyde + Ammonia + Hydrogen peroxide (R02908, EC 1.4.3.4). Catalysed by monoamine oxidase: acsn021_22020.
- Pantetheine <=> Pantetheine 4'-phosphate. ATP + Pantetheine <=> ADP + Pantetheine 4'-phosphate (R02971, EC 2.7.1.33). Catalysed by type III pantothenate kinase: coaX.
- 3-Mercaptolactate <=> Mercaptopyruvate. 3-Mercaptolactate + NAD+ <=> Mercaptopyruvate + NADH + H+ (R03104, EC 1.1.1.27). Catalysed by L-lactate dehydrogenase: ldh3.
- UDP-N-acetylmuramoyl-L-alanine <=> UDP-N-acetylmuramate. ATP + UDP-N-acetylmuramate + L-Alanine <=> ADP + Orthophosphate + UDP-N-acetylmuramoyl-L-alanine (R03193, EC 6.3.2.8). Catalysed by UDP-N-acetylmuramate--alanine ligase: murC (acsn021_01910).
- O-Acetyl-L-homoserine <=> L-Cystathionine. O-Acetyl-L-homoserine + L-Cysteine <=> L-Cystathionine + Acetate (R03217, EC 2.5.1.48). Catalysed by cystathionine gamma-synthase: acsn021_33620.
- 4-Trimethylammoniobutanal <=> 4-Trimethylammoniobutanoate. 4-Trimethylammoniobutanal + NAD+ + H2O <=> 4-Trimethylammoniobutanoate + NADH + H+ (R03283, EC 1.2.1.3). Catalysed by aldehyde dehydrogenase (NAD+): acsn021_37840.
- Carbamate <=> Carbamoyl phosphate. ATP + Carbamate <=> ADP + Carbamoyl phosphate (R01395, EC 2.7.2.2, 6.3.5.5). Catalysed by carbamate kinase: acsn021_31210; carbamoyl-phosphate synthase large subunit: carB1; carbamoyl-phosphate synthase small subunit: carA.
- D-Allose 6-phosphate <=> D-Allulose 6-phosphate (R09030, EC 5.3.1.6). Catalysed by ribose 5-phosphate isomerase B: rpiB.
- L-Selenocysteine <=> L-Alanine + Hydrogen selenide. L-Selenocysteine + Reduced acceptor <=> Hydrogen selenide + L-Alanine + Acceptor (R03599, EC 4.4.1.16). Catalysed by cysteine desulfurase / selenocysteine lyase: acsn021_23270.
- Hydrogen selenide <=> Selenophosphoric acid. ATP + Hydrogen selenide + H2O <=> AMP + Selenophosphoric acid + Orthophosphate (R03595, EC 2.7.9.3). Catalysed by selenide, water dikinase: selD (acsn021_14120).
- Glutaminyl-tRNA <=> L-Glutamine. ATP + L-Glutamine + tRNA(Gln) <=> AMP + Diphosphate + Glutaminyl-tRNA (R03652, EC 6.1.1.18). Catalysed by glutaminyl-tRNA synthetase: glnS (acsn021_38310).
- Aminoacetone <=> Methylglyoxal. Aminoacetone + H2O + Oxygen <=> Methylglyoxal + Ammonia + Hydrogen peroxide (R02529, EC 1.4.3.4). Catalysed by monoamine oxidase: acsn021_22020.
- Glutaminyl-tRNA <=> L-Glutamyl-tRNA(Gln). Glutaminyl-tRNA + L-Glutamate + Orthophosphate + ADP <=> L-Glutamyl-tRNA(Gln) + L-Glutamine + ATP + H2O (R03905, EC 6.3.5.7). Catalysed by aspartyl-tRNA(Asn)/glutamyl-tRNA(Gln) amidotransferase subunit A: gatA2 (acsn021_12020); aspartyl-tRNA(Asn)/glutamyl-tRNA(Gln) amidotransferase subunit B: gatB (acsn021_12030); aspartyl-tRNA(Asn)/glutamyl-tRNA(Gln) amidotransferase subunit C: gatC (acsn021_12010).
- Globoside <=> alpha-D-Galactosyl-(1->4)-beta-D-galactosyl-(1->4)-beta-D-glucosyl-(1<->1)-ceramide. alpha-D-Galactosyl-(1->4)-beta-D-galactosyl-(1->4)-beta-D-glucosyl-(1<->1)-ceramide + N-Acetyl-D-galactosamine <=> Globoside + H2O (R04184, EC 3.2.1.52). Catalysed by hexosaminidase: acsn021_26320.
- alpha-D-Galactosyl-(1->4)-beta-D-galactosyl-(1->4)-beta-D-glucosyl-(1<->1)-ceramide <=> Lactosylceramide. alpha-D-Galactosyl-(1->4)-beta-D-galactosyl-(1->4)-beta-D-glucosyl-(1<->1)-ceramide + H2O <=> D-Galactose + Lactosylceramide (R03618, EC 3.2.1.22). Catalysed by alpha-galactosidase: acsn021_03160, acsn021_34280, acsn021_36290.
- O-1-Alk-1-enyl-2-acyl-sn-glycero-3-phosphoethanolamine <=> 1-Alkenyl-2-acylglycerol. O-1-Alk-1-enyl-2-acyl-sn-glycero-3-phosphoethanolamine + H2O <=> 1-Alkenyl-2-acylglycerol + Ethanolamine phosphate (R07381, EC 3.1.4.3). Catalysed by phospholipase C: acsn021_23660.
- N-Acetyl-D-galactosaminyl-(N-acetylneuraminyl)-D-galactosyl-D-glucosylceramide <=> GM3. N-Acetyl-D-galactosaminyl-(N-acetylneuraminyl)-D-galactosyl-D-glucosylceramide + H2O <=> GM3 + N-Acetyl-D-galactosamine (R04586, EC 3.2.1.52). Catalysed by hexosaminidase: acsn021_26320.
- Phenylpropanoate <=> trans-Cinnamate. Phenylpropanoate + NAD+ <=> trans-Cinnamate + NADH + H+ (R02252, EC 1.3.1.31). Catalysed by 2-enoate reductase: acsn021_18220.
- 5-Hydroxyindoleacetaldehyde <=> 5-Hydroxyindoleacetate. 5-Hydroxyindoleacetaldehyde + NAD+ + H2O <=> 5-Hydroxyindoleacetate + H+ + NADH (R04903, EC 1.2.1.3). Catalysed by aldehyde dehydrogenase (NAD+): acsn021_37840.
- 5-Hydroxykynurenamine <=> 4,6-Dihydroxyquinoline. 5-Hydroxykynurenamine + H2O + Oxygen <=> 4,6-Dihydroxyquinoline + Ammonia + Hydrogen peroxide + H2O (R04908, EC 1.4.3.4). Catalysed by monoamine oxidase: acsn021_22020.
- L-Selenocysteine <=> L-Selenocystathionine. O-Phosphorylhomoserine + L-Selenocysteine <=> L-Selenocystathionine + Orthophosphate (R04944, EC 2.5.1.48). Catalysed by cystathionine gamma-synthase: acsn021_33620.
- L-Selenocystathionine <=> Selenohomocysteine. L-Selenocystathionine + H2O <=> Selenohomocysteine + Ammonia + Pyruvate (R04941, EC 4.4.1.13). Catalysed by cysteine-S-conjugate beta-lyase: metC; cysteine-S-conjugate beta-lyase: acsn021_33630.
- Selenohomocysteine <=> L-Selenomethionine. Selenohomocysteine + 5-Methyltetrahydropteroyltri-L-glutamate <=> L-Selenomethionine + Tetrahydropteroyltri-L-glutamate (R09365, EC 2.1.1.13). Catalysed by 5-methyltetrahydrofolate--homocysteine methyltransferase: acsn021_12790; methionine synthase / methylenetetrahydrofolate reductase (NADH): acsn021_12760.
- L-Selenomethionine <=> Selenomethionyl-tRNA(Met). ATP + L-Selenomethionine + tRNA(Met) <=> AMP + Diphosphate + Selenomethionyl-tRNA(Met) (R04773, EC 6.1.1.10). Catalysed by methionyl-tRNA synthetase: metG1 (acsn021_03300), metG (acsn021_44650).
- L-Selenocysteine <=> L-Selenocystathionine. O-Succinyl-L-homoserine + L-Selenocysteine <=> L-Selenocystathionine + Succinate (R04946, EC 2.5.1.48). Catalysed by cystathionine gamma-synthase: acsn021_33620.
- GA2 <=> Lactosylceramide. GA2 + H2O <=> Lactosylceramide + N-Acetyl-D-galactosamine (R03492, EC 3.2.1.52). Catalysed by hexosaminidase: acsn021_26320.
- trans-3-Chloroacrylic acid <=> trans-3-Chloroallyl aldehyde. trans-3-Chloroallyl aldehyde + H2O <=> trans-3-Chloroacrylic acid + 2 H+ (R05237, EC 1.2.1.3). Catalysed by aldehyde dehydrogenase (NAD+): acsn021_37840.
- trans-3-Chloroallyl aldehyde <=> trans-3-Chloro-2-propene-1-ol. trans-3-Chloro-2-propene-1-ol + NAD+ <=> trans-3-Chloroallyl aldehyde + NADH + H+ (R05233, EC 1.1.1.1). Catalysed by acetaldehyde dehydrogenase / alcohol dehydrogenase: acsn021_45140.
- cis-3-Chloroacrylic acid <=> cis-3-Chloroallyl aldehyde. cis-3-Chloroallyl aldehyde + H2O <=> cis-3-Chloroacrylic acid + 2 H+ (R05238, EC 1.2.1.3). Catalysed by aldehyde dehydrogenase (NAD+): acsn021_37840.
- cis-3-Chloroallyl aldehyde <=> cis-3-Chloro-2-propene-1-ol. cis-3-Chloro-2-propene-1-ol + NAD+ <=> cis-3-Chloroallyl aldehyde + NADH + H+ (R05234, EC 1.1.1.1). Catalysed by acetaldehyde dehydrogenase / alcohol dehydrogenase: acsn021_45140.
- Chloroacetic acid <=> Chloroacetaldehyde. Chloroacetaldehyde + NAD+ + H2O <=> Chloroacetic acid + NADH + H+ (R05286, EC 1.2.1.3). Catalysed by aldehyde dehydrogenase (NAD+): acsn021_37840.
- Chloroacetic acid <=> Glycolate. Chloroacetic acid + H2O <=> Glycolate + Hydrochloric acid (R05287, EC 3.8.1.2). Catalysed by 2-haloacid dehalogenase: acsn021_14400, acsn021_16080.
- Cobalt-precorrin 3 <=> Cobalt-precorrin 4. Cobalt-precorrin 3 + S-Adenosyl-L-methionine <=> Cobalt-precorrin 4 + S-Adenosyl-L-homocysteine (R05809, EC 2.1.1.131). Catalysed by precorrin-3B C17-methyltransferase / cobalt-factor III methyltransferase: cbiH.
- L-Allothreonine <=> Glycine. L-Allothreonine <=> Glycine + Acetaldehyde (R06171, EC 4.1.2.48). Catalysed by threonine aldolase: acsn021_16680.
- scyllo-Inositol <=> 2,4,6/3,5-Pentahydroxycyclohexanone. scyllo-Inositol + NADP+ <=> 2,4,6/3,5-Pentahydroxycyclohexanone + NADPH + H+ (R09954, EC 1.1.1.-). Catalysed by scyllo-inositol 2-dehydrogenase (NADP+): acsn021_40770.
- Linamarin <=> Acetone cyanohydrin. Linamarin + H2O <=> Acetone cyanohydrin + beta-D-Glucose (R10040, EC 3.2.1.21). Catalysed by beta-glucosidase: acsn021_19280, bglX_1, acsn021_26330, acsn021_34360, bglX_2, acsn021_44370; beta-glucosidase: acsn021_16060.
- Propan-2-ol <=> Acetone. Acetone + NADPH + H+ <=> Propan-2-ol + NADP+ (R01550, EC 1.1.1.80). Catalysed by isopropanol dehydrogenase (NADP+): adh (acsn021_01250).
- Propane-1,2-diol <=> Hydroxyacetone. Propane-1,2-diol + NAD+ <=> Hydroxyacetone + NADH + H+ (R10717, EC 1.1.1.6). Catalysed by glycerol dehydrogenase: gldA_1, gldA_2.
- (S)-2-Aminobutanoate <=> 2-Oxobutanoate. (S)-2-Aminobutanoate + 2-Oxoglutarate <=> 2-Oxobutanoate + L-Glutamate (R10991, EC 2.6.1.42). Catalysed by branched-chain amino acid aminotransferase: ilvK.
- Isomaltose <=> D-Glucose. Isomaltose + H2O <=> alpha-D-Glucose + D-Glucose (R01718, EC 3.2.1.10). Catalysed by oligo-1,6-glucosidase: acsn021_13830.
- Acyl-[acyl-carrier protein] <=> Acyl phosphate. Acyl-[acyl-carrier protein] + Orthophosphate <=> Acyl phosphate + Acyl-carrier protein (R12240, EC 2.3.1.274). Catalysed by phosphate acyltransferase: plsX (acsn021_26800).
- Daidzin <=> Daidzein. Daidzin + H2O <=> Daidzein + beta-D-Glucose (R13051, EC 3.2.1.21). Catalysed by beta-glucosidase: acsn021_19280, bglX_1, acsn021_26330, acsn021_34360, bglX_2, acsn021_44370; beta-glucosidase: acsn021_16060.
- Acyl-[acyl-carrier protein] + Malonyl-[acyl-carrier protein] <=> 3-Oxoacyl-[acyl-carrier protein] + CO2 + Acyl-carrier protein (R02768, EC 2.3.1.179). Catalysed by 3-oxoacyl-[acyl-carrier-protein] synthase II: acsn021_07690, acsn021_07710, fabF.

Other genes on the map
- acsn021_23490: hypothetical protein [K02107]
- acsn021_39000: hypothetical protein [K02109]
- atpA_1 (acsn021_23430): V-type ATP synthase alpha chain [K02117; EC 7.1.2.2, 7.2.2.1]
- atpA_2 (acsn021_45020): V-type ATP synthase alpha chain [K02117; EC 7.1.2.2, 7.2.2.1]
- atpB (acsn021_23420): V-type ATP synthase beta chain [K02118]
- acsn021_45030: V-type ATP synthase subunit B [K02118]
- atpC (acsn021_23450): ATP synthase subunit C [K02119]
- acsn021_44970: hypothetical protein [K02119]
- atpD (acsn021_23410): V-type ATP synthase subunit D [K02120]
- acsn021_45040: V-type ATP synthase subunit D [K02120]
- acsn021_23460: hypothetical protein [K02121]
- acsn021_45010: hypothetical protein [K02121]
- atpF (acsn021_23440): V-type ATP synthase subunit F [K02122]
- acsn021_45000: V-type ATP synthase subunit F [K02122]
- atpI (acsn021_23480): V-type ATP synthase subunit I [K02123]
- acsn021_44980: V-type ATP synthase subunit I [K02123]
- atpK (acsn021_23470): V-type ATP synthase subunit K [K02124]
- acsn021_44990: ATPase [K02124]
- fucU (acsn021_29420): fucose isomerase [K02431; EC 5.1.3.29]
- nagB (acsn021_23380): glucosamine-6-phosphate deaminase [K02564; EC 3.5.99.6]
- acsn021_30100: beta-lactamase [K05364]
- mrcA (acsn021_37150): carboxypeptidase [K05366; EC 2.4.99.28, 3.4.16.4]
- acsn021_26060: hypothetical protein [K05515; EC 3.4.16.4]
- dacF (acsn021_23840): D-alanyl-D-alanine carboxypeptidase [K07258; EC 3.4.16.4]
- acsn021_25780: D-Ala-D-Ala carboxypeptidase [K07258; EC 3.4.16.4]
- acsn021_26000: hypothetical protein [K07258; EC 3.4.16.4]
- acsn021_45100: hypothetical protein [K07258; EC 3.4.16.4]
- acsn021_00780: hypothetical protein [K07260; EC 3.4.17.14]
- spoVD_1 (acsn021_28400): stage V sporulation protein D [K08384]
- spoVD_2 (acsn021_28410): stage V sporulation protein D [K08384]
- pbpD (acsn021_01770): penicillin-binding protein 4 [K18770; EC 2.4.99.28, 3.4.16.4]
- vanY (acsn021_25820): D-alanyl-D-alanine carboxypeptidase [K18866; EC 3.4.13.22, 3.4.17.14]
- acsn021_17260: peptidase C45 [K19200]

Modules complete in this genome
- Lysine biosynthesis, DAP aminotransferase pathway, aspartate => lysine (M00527)
- Valine/isoleucine biosynthesis, pyruvate => valine / 2-oxobutanoate => isoleucine (M00019)
- Serine biosynthesis, glycerate-3P => serine (M00020)
- Cysteine biosynthesis, serine => cysteine (M00021)
- Tryptophan biosynthesis, chorismate => tryptophan (M00023)
- Riboflavin biosynthesis, plants and bacteria, GTP => riboflavin/FMN/FAD (M00125)
- Histidine biosynthesis, PRPP => histidine (M00026)
- Ornithine biosynthesis, glutamate => ornithine (M00028)
- De novo pyrimidine biosynthesis, glutamine (+ PRPP) => UMP (M00051)
- beta-Oxidation, acyl-CoA synthesis (M00086)
- GABA biosynthesis, eukaryotes, putrescine => GABA (M00135)
- Glucuronate degradation, glucuronate => pyruvate + glyceraldehyde-3P (M00061)
- C1-unit interconversion, prokaryotes (M00140)
- Citrate cycle, first carbon oxidation, oxaloacetate => 2-oxoglutarate (M00010)
- Glycolysis, core module involving three-carbon compounds (M00002)
- PRPP biosynthesis, ribose-5P => PRPP (M00005)
- Glycolysis (Embden-Meyerhof pathway), glucose => pyruvate (M00001)
- Pentose phosphate pathway, non-oxidative phase, fructose-6P => ribose-5P (M00007)
- Proline biosynthesis, glutamate => proline (M00015)
- Methionine biosynthesis, aspartate => homoserine => methionine (M00017)
- Cobalamin biosynthesis, cobyrinate a,c-diamide => cobalamin (M00122)
- Galactose degradation, Leloir pathway, galactose => alpha-D-glucose-1P (M00632)
- UDP-Gal biosynthesis, Gal => UDP-Gal (M00554)
- Isoleucine biosynthesis, threonine => 2-oxobutanoate => isoleucine (M00570)
- Galacturonate degradation, bacteria, galacturonate => pyruvate + glyceraldehyde-3P (M00631)
- V/A-type ATPase, prokaryotes (M00159)
- Phosphate acetyltransferase-acetate kinase pathway, acetyl-CoA => acetate (M00579)
- Leucine biosynthesis, 2-oxoisovalerate => 2-oxoisocaproate (M00432)
- Fatty acid biosynthesis, elongation (M00083)
- Pyruvate oxidation, pyruvate => acetyl-CoA (M00307)
- Nitrogen fixation, nitrogen => ammonia (M00175)
- Arginine biosynthesis, ornithine => arginine (M00844)
- dTDP-L-Rha biosynthesis, Glc-1P => dTDP-L-Rha (M00793)
- Glycogen biosynthesis, glucose-1P => glycogen/starch (M00854)
- UDP-L-FucNAc biosynthesis, UDP-GlcNAc => UDP-L-FucNAc (M00923)
- Guanine ribonucleotide degradation, GMP => Urate (M00959)
- UDP-GlcNAc biosynthesis, prokaryotes, Fru-6P => UDP-GlcNAc (M00909)
- Adenine ribonucleotide degradation, AMP => Urate (M00958)
- Thiamine salvage pathway, HMP/HET => TMP (M00899)
- UDP-MurNAc biosynthesis, Fru-6P => UDP-MurNAc (M00995)
- GDP-L-Fuc biosynthesis, GDP-Man => GDP-L-Fuc (M01016)
- UDP-GlcA/GalA biosynthesis, UDP-Glc => UDP-GlcA => UDP-GalA (M00999)
- GDP-D-Rha4N biosynthesis, Fru-6P => GDP-D-Rha4N (M01006)
- UDP-Galf biosynthesis, UDP-Glc => UDP-Galf (M01004)
- GDP-Man biosynthesis, Fru-6P => GDP-Man (M01000)

Related pathways
- Glycolysis / Gluconeogenesis; Citrate cycle (TCA cycle); Pentose phosphate pathway; Pentose and glucuronate interconversions; Fructose and mannose metabolism; Galactose metabolism; Ascorbate and aldarate metabolism; Fatty acid biosynthesis; Fatty acid degradation; Oxidative phosphorylation; Arginine biosynthesis; Purine metabolism; Pyrimidine metabolism; Alanine, aspartate and glutamate metabolism; Glycine, serine and threonine metabolism; Monobactam biosynthesis; Cysteine and methionine metabolism; Valine, leucine and isoleucine degradation; Valine, leucine and isoleucine biosynthesis; Lysine biosynthesis; Lysine degradation; Penicillin and cephalosporin biosynthesis; Arginine and proline metabolism; Carbapenem biosynthesis; Histidine metabolism; Tyrosine metabolism; Phenylalanine metabolism; Benzoate degradation; Tryptophan metabolism; Phenylalanine, tyrosine and tryptophan biosynthesis; Novobiocin biosynthesis; beta-Alanine metabolism; Taurine and hypotaurine metabolism; Selenocompound metabolism; Cyanoamino acid metabolism; D-Amino acid metabolism; Glutathione metabolism; Starch and sucrose metabolism; Other glycan degradation; Amino sugar and nucleotide sugar metabolism; Streptomycin biosynthesis; Polyketide sugar unit biosynthesis; Acarbose and validamycin biosynthesis; Lipopolysaccharide biosynthesis; O-Antigen nucleotide sugar biosynthesis; Exopolysaccharide biosynthesis; Peptidoglycan biosynthesis; Teichoic acid biosynthesis; Glycerolipid metabolism; Inositol phosphate metabolism; Glycerophospholipid metabolism; Sphingolipid metabolism; Pyruvate metabolism; Chloroalkane and chloroalkene degradation; Naphthalene degradation; Aminobenzoate degradation; Glyoxylate and dicarboxylate metabolism; Propanoate metabolism; Styrene degradation; Butanoate metabolism; C5-Branched dibasic acid metabolism; One carbon pool by folate; Methane metabolism; Carbon fixation by Calvin cycle; Other carbon fixation pathways; Thiamine metabolism; Riboflavin metabolism; Vitamin B6 metabolism; Nicotinate and nicotinamide metabolism; Pantothenate and CoA biosynthesis; Biotin metabolism; Folate biosynthesis; Porphyrin metabolism; Terpenoid backbone biosynthesis; Nitrogen metabolism; Sulfur metabolism; Degradation of flavonoids; Biosynthesis of various plant secondary metabolites; Biosynthesis of vancomycin group antibiotics
